AGORA2 Lactobacillus paracasei subsp paracasei Lpp17: Aminosugar metabolism
Organism: Lactobacillus paracasei subsp paracasei Lpp17
14 reactions and 22 genes.
Reactions are grouped by the subsystem they have in other AGORA2 strains.

reaction | equation | compartment | EC | gene rule | PMID
Phosphoacetylglucosamine Mutase | N-acetyl-D-glucosamine 6-phosphate(2-) <-> N-Acetyl-D-glucosamine 1-phosphate | cytoplasm | 5.4.2.3 | WP_003563101.1 or LPP17_RS12720 | -
UDP-N-Acetylglucosamine Diphosphorylase | N-Acetyl-D-glucosamine 1-phosphate + H+ + UTP -> Diphosphate + UDP-N-acetyl-alpha-D-glucosamine(2-) | cytoplasm | 2.7.7.23 | 1256220.3.1517_5_4.peg | -
UDP-N-acetylglucosamine 2-epimerase | UDP-N-acetyl-alpha-D-glucosamine(2-) <-> UDP-N-acetyl-D-mannosamine | cytoplasm | 5.1.3.14 | WP_003566354.1 or LPP17_RS06935 | -
beta-1,4-N-acetylmannosaminyltransferase | UDP-N-acetyl-D-mannosamine + Undecaprenyl diphospho N-acetyl-glucosamine <-> N-Acetyl-beta-D-mannosaminyl-1,4-N-acetyl-D- glucosaminyldiphosphoundecaprenol + H+ + UDP | cytoplasm | 2.4.1.187 | - | -
UDP-N-acetyl-D-glucosamine 2-epimerase (Hydrolysis) | H2O + UDP-N-acetyl-alpha-D-glucosamine(2-) <-> N-acetyl-D-mannosamine + H+ + UDP | cytoplasm | 3.2.1.183, 5.1.3.14, 5.1.3.7 | LPP17_RS06935 or WP_003566354.1 | -
N-Acetyl-D-Mannosamine Kinase | N-acetyl-D-mannosamine + ATP -> N-acetyl-D-mannosamine 6-phosphate(2-) + ADP + H+ | cytoplasm | 2.7.1.60 | LPP17_RS08730 or LPP17_RS01250 or WP_003567888.1 | -
UDP-N-Acetylglucosamine 4-Epimerase | UDP-N-acetyl-alpha-D-glucosamine(2-) <-> UDP-N-acetyl-D-galactosamine(2-) | cytoplasm | 5.1.3.7 | LPP17_RS05460 or LPP17_RS03430 or WP_003563715.1 | -
UDP-N-acetylglucosamine 1-carboxyvinyltransferase (EC 2.5.1.7) | Phosphoenolpyruvate + UDP-N-acetyl-alpha-D-glucosamine(2-) <-> phosphate + UDP-N-acetyl-3-O-(1-carboxyvinyl)-D-glucosamine | cytoplasm | 2.5.1.7 | LPP17_RS11090 or WP_003567689.1 | -
N-Acetylglucosamine-6-Phosphate Deacetylase | N-acetyl-D-glucosamine 6-phosphate(2-) + H2O -> Acetate + D-Glucosamine 6-phosphate | cytoplasm | 3.5.1.25 | LPP17_RS03950 or LPP17_RS11405 or WP_003566101.1 or WP_013245376.1 | -
Glucosamine-6-Phosphate Deaminase | D-Glucosamine 6-phosphate + H2O -> D-Fructose 6-phosphate + Ammonium | cytoplasm | 3.5.99.6 | LPP17_RS02475 or WP_003571992.1 | -
Glutamine-Fructose-6-Phosphate Transaminase | D-Fructose 6-phosphate + L-glutamine -> D-Glucosamine 6-phosphate + L-glutamate | cytoplasm | 2.6.1.16 | 1256220.3.1261.peg | -
Hexosaminidase | N,N-diacetylchitobiose + H2O <-> 2 N-acetyl-D-glucosamine | cytoplasm | 3.2.1.52 | LPP17_RS11425 | -
UDPglucosamine 4-epimerase | UDP-glucosamine <-> UDP-galactosamine | cytoplasm | - | LPP17_RS03430 or LPP17_RS05460 or WP_003563715.1 | -
Acetyl-CoA:N-acetylneuraminate 4-O-acetyltransferase | Acetyl-CoA + N-acetylneuraminate <-> N-Acetyl-4-O-acetylneuraminate + CoA | cytoplasm | - | WP_003574097.1 | -